adenosine nucleotides degradation II in Ruminococcus sp. 5
Subsystem of Generated by homology with MetaCyc database (JunGeng/Microbiota-D3), a genome-scale metabolic model of Ruminococcus sp. 5. It holds 3 reactions and 4 genes.

1. inosine phosphorylase (INOPHOSPHOR-RXN), EC 2.4.2.1
   inosine + phosphate <-> hypoxanthine + alpha-D-ribose-1-phosphate  (system)
   Genes: WP_008706219.1
   Evidence: PMID 11337031

2. hypoxanthine hydroxylase;hypoxanthine dehydrogenase (RXN-7682), EC 1.17.1.4
   hypoxanthine + NAD+ + H2O -> NADH + H+ + xanthine  (system)
   Genes: WP_008703273.1 or WP_008703275.1 or WP_008703277.1

3. xanthine:NAD+ oxidoreductase;xanthine dehydrogenase (RXN0-901), EC 1.17.1.4
   NAD+ + H2O + xanthine <-> NADH + H+ + urate  (system)
   Genes: WP_008703273.1 or WP_008703275.1 or WP_008703277.1